Cysteine and methionine metabolism in Lacticaseibacillus casei
Subsystem of Lactobacillus casei strain GCRL 163 (Tjmoutinho/Lactobacillus), a genome-scale metabolic model of Lacticaseibacillus casei. It holds 10 reactions and 12 genes.
The model file names no subsystems; reactions are grouped by the subsystem or pathway that their identifiers have in BiGG, VMH, KEGG or MetaCyc, so a group may be only a fragment of its pathway.

1. Methylthioadenosine methylthioribohydrolase (rxn01021_c), EC 3.2.2.16, 3.2.2.9
   H2O + 5-Methylthioadenosine <=> Adenine + 5-Methylthio-D-ribose  (cytosol)
   Genes: 1582__SBML_DOTXSBML_DOT__peg_._713 and 1582__SBML_DOTXSBML_DOT__peg_._713

2. S-Adenosyl-L-homocysteine homocysteinylribohydrolase (rxn00143_c), EC 3.2.2.9
   H2O + S-Adenosyl-homocysteine <=> Adenine + S-Ribosylhomocysteine  (cytosol)
   Genes: 1582__SBML_DOTXSBML_DOT__peg_._713 and 1582__SBML_DOTXSBML_DOT__peg_._713

3. 3-Mercaptolactate:NAD+ oxidoreductase (rxn02228_c), EC 1.1.1.27
   NAD + 3-Mercaptolactate <=> NADH + H+ + Mercaptopyruvate  (cytosol)
   Genes: 1582__SBML_DOTXSBML_DOT__peg_._1456 or 1582__SBML_DOTXSBML_DOT__peg_._1515 or 1582__SBML_DOTXSBML_DOT__peg_._1708 or 1582__SBML_DOTXSBML_DOT__peg_._735

4. S-Adenosyl-L-homocysteine hydrolase (rxn00141_c), EC 3.3.1.1
   H2O + S-Adenosyl-homocysteine <=> Homocysteine + Adenosine  (cytosol)
   Genes: 1582__SBML_DOTXSBML_DOT__peg_._1195

5. 5-Methyltetrahydropteroyltri-L-glutamate:L-homocysteine S-methyltransferase (rxn03052_c), EC 2.1.1.14
   Homocysteine + 5-Methyltetrahydropteroyltri-L-glutamate <=> L-Methionine + Tetrahydropteroyltri-L-glutamate  (cytosol)
   Genes: 1582__SBML_DOTXSBML_DOT__peg_._1698

6. ATP:L-methionine S-adenosyltransferase (rxn00126_c), EC 2.5.1.6
   H2O + ATP + L-Methionine => Phosphate + PPi + S-Adenosyl-L-methionine + H+  (cytosol)
   Genes: 1582__SBML_DOTXSBML_DOT__peg_._2869

7. 5-Methyltetrahydrofolate:L-homocysteine S-methyltransferase (rxn00693_c), EC 2.1.1.13
   Homocysteine + 5-Methyltetrahydrofolate => L-Methionine + Tetrahydrofolate  (cytosol)

8. Succinyl-CoA:L-homoserine O-succinyltransferase (rxn01304_c), EC 2.3.1.46
   Succinyl-CoA + L-Homoserine => CoA + O-Succinyl-L-homoserine  (cytosol)
   Genes: 1582__SBML_DOTXSBML_DOT__peg_._2829

9. O3-acetyl-L-serine:hydrogen-sulfide 2-amino-2-carboxyethyltransferase (rxn00649_c), EC 2.5.1.47, 2.5.1.65
   H2S + O-Acetyl-L-serine => Acetate + L-Cysteine  (cytosol)
   Genes: 1582__SBML_DOTXSBML_DOT__peg_._2828

10. L-Cysteine hydrogen-sulfide-lyase (deaminating; pyruvate-forming) (rxn00566_c), EC 4.1.99.1, 4.4.1.1, 4.4.1.28
   H2O + L-Cysteine => NH3 + Pyruvate + H+ + H2S  (cytosol)
   Genes: 1582__SBML_DOTXSBML_DOT__peg_._1677 or 1582__SBML_DOTXSBML_DOT__peg_._2042